One subsystem of blankName (bioengtaltech/eciYali5-GEM), a genome-scale metabolic model of Yarrowia lipolytica CLIB122: 43 reactions and 25 genes.

1. spermine synthase
   S-adenosylmethioninamine + spermidine + 0.60277 prot_Q6C706 → H+_p+1 + 5'-S-methyl-5'-thioadenosine + spermine  (cytoplasm)
   Genes: YALI0E04763g

2. L-glutamate 5-semialdehyde dehydratase (reversible)
   H+_p+1 + H2O + 1-pyrroline-5-carboxylate + 0.780944 prot_standard → L-glutamic 5-semialdehyde  (cytoplasm)

3. L-glutamate 5-semialdehyde dehydratase
   L-glutamic 5-semialdehyde + 0.780944 prot_standard → H+_p+1 + H2O + 1-pyrroline-5-carboxylate  (cytoplasm)

4. allophanate hydrolase
   3 H+_p+1 + urea-1-carboxylic acid + H2O + 0.595087 prot_Q6CEM0 → 2 ammonium + 2 CO2  (cytoplasm)
   Genes: YALI0B14619g

5. allophanate hydrolase
   3 H+_p+1 + urea-1-carboxylic acid + H2O + 1.59473 prot_Q6C6Q4 → 2 ammonium + 2 CO2  (cytoplasm)
   Genes: YALI0E07271g

6. allophanate hydrolase
   3 H+_p+1 + urea-1-carboxylic acid + H2O + 5.94452 prot_Q6C3G2 → 2 ammonium + 2 CO2  (cytoplasm)
   Genes: YALI0E35156g

7. argininosuccinate synthase (reversible)
   H+_p+1 + diphosphate + (N(omega)-L-arginino)succinic acid + AMP → ATP + L-aspartate + L-citrulline  (cytoplasm)
   Genes: YALIUNK2

8. argininosuccinate synthase
   ATP + L-aspartate + L-citrulline → H+_p+1 + diphosphate + (N(omega)-L-arginino)succinic acid + AMP  (cytoplasm)
   Genes: YALIUNK2

9. glutamate-5-semialdehyde dehydrogenase
   H+_p+1 + NADPH + L-gamma-glutamyl phosphate + 0.462721 prot_Q6C421 → phosphate + NADP(+) + L-glutamic 5-semialdehyde  (cytoplasm)
   Genes: YALI0E30481g

10. L-Glutamate 5-semialdehyde:NAD+ oxidoreductase
   NAD + H2O + L-glutamic 5-semialdehyde + 0.546162 prot_Q6CF74 → H+_p+1 + NADH + L-glutamate  (cytoplasm)
   Genes: YALI0B09647g

11. L-hydroxyproline reductase (NADP)
   2 H+_p+1 + NADPH + 1-pyrroline-3-hydroxy-5-carboxylic acid + 0.00216493 prot_Q6CEN0 → NADP(+) + L-proline  (cytoplasm)
   Genes: YALI0B14399g

12. ornithine decarboxylase
   H+_p+1 + ornithine + 0.852324 prot_F2Z6G2 → CO2 + putrescine  (cytoplasm)
   Genes: YALI0B11330g

13. pyrroline-5-carboxylate reductase
   2 H+_p+1 + NADPH + 1-pyrroline-5-carboxylate + 0.00216493 prot_Q6CEN0 → NADP(+) + L-proline  (cytoplasm)
   Genes: YALI0B14399g

14. L-Glutamate 5-semialdehyde:NAD+ oxidoreductase (reversible)
   H+_p+1 + NADH + L-glutamate + 0.825923 prot_Q6CF74 → NAD + H2O + L-glutamic 5-semialdehyde  (cytoplasm)
   Genes: YALI0B09647g

15. glutamate 5-kinase
   ATP + L-glutamate + 5.76256 prot_Q6CGH7 → ADP + L-gamma-glutamyl phosphate  (cytoplasm)
   Genes: YALI0A19206g

16. argininosuccinate lyase
   (N(omega)-L-arginino)succinic acid + 3.51281 prot_Q6C7P9 → fumarate + L-arginine  (cytoplasm)
   Genes: YALI0D26367g

17. argininosuccinate lyase (reversible)
   fumarate + L-arginine + 3.07014 prot_Q6C7P9 → (N(omega)-L-arginino)succinic acid  (cytoplasm)
   Genes: YALI0D26367g

18. arginase
   L-arginine + H2O + 0.895448 prot_Q6C6P6 → urea + ornithine  (cytoplasm)
   Genes: YALI0E07535g

19. urea carboxylase
   ATP + bicarbonate + urea + 0.0193656 prot_Q6CEM0 → H+_p+1 + ADP + urea-1-carboxylic acid + phosphate  (cytoplasm)
   Genes: YALI0B14619g

20. urea carboxylase
   ATP + bicarbonate + urea + 0.052629 prot_Q6C6Q4 → H+_p+1 + ADP + urea-1-carboxylic acid + phosphate  (cytoplasm)
   Genes: YALI0E07271g

21. urea carboxylase
   ATP + bicarbonate + urea + 0.203484 prot_Q6C3G2 → H+_p+1 + ADP + urea-1-carboxylic acid + phosphate  (cytoplasm)
   Genes: YALI0E35156g

22. ornithine carbamoyltransferase
   ornithine + carbamoyl phosphate + 0.00295515 prot_Q6C924 → H+_p+1 + L-citrulline + phosphate  (cytoplasm)
   Genes: YALI0D14894g

23. ornithine transaminase
   ornithine + 2-oxoglutarate + 4.18063 prot_Q6CD21 → L-glutamate + L-glutamic 5-semialdehyde  (cytoplasm)
   Genes: YALI0C04433g

24. spermine synthase
   S-adenosylmethioninamine + spermidine + 0.402019 prot_Q6C3P7 → H+_p+1 + 5'-S-methyl-5'-thioadenosine + spermine  (cytoplasm)
   Genes: YALI0E33143g

25. amidase
   4-guanidinobutanamide + H2O + 1.07326 prot_Q6C0M4 → 4-guanidinobutanoic acid + ammonium  (cytoplasm)
   Genes: YALI0F23441g

26. Aminobutyraldehyde dehydrogenase
   H2O [mitochondrion] + NAD [mitochondrion] + 4-aminobutanal [mitochondrion] + 1.49805 prot_Q6C9V7 [cytoplasm] → 2 H+_p+1 [mitochondrion] + NADH [mitochondrion] + gamma-aminobutyrate [mitochondrion]
   Genes: YALI0D07942g

27. L-4-hydroxyglutamate semialdehyde dehydrogenase (reversible)
   2 H+_p+1 [mitochondrion] + NADH [mitochondrion] + erythro-4-hydroxy-L-glutamic acid [mitochondrion] + 0.750915 prot_Q6CF74 [cytoplasm] → H2O [mitochondrion] + NAD [mitochondrion] + L-4-hydroxyglutamic semialdehyde [mitochondrion]
   Genes: YALI0B09647g

28. L-4-hydroxyglutamate semialdehyde dehydrogenase
   H2O [mitochondrion] + NAD [mitochondrion] + L-4-hydroxyglutamic semialdehyde [mitochondrion] + 1.20448 prot_Q6CF74 [cytoplasm] → 2 H+_p+1 [mitochondrion] + NADH [mitochondrion] + erythro-4-hydroxy-L-glutamic acid [mitochondrion]
   Genes: YALI0B09647g

29. N-acetyl-g-glutamyl-phosphate reductase
   NADPH [mitochondrion] + N-acetyl-L-gamma-glutamyl phosphate [mitochondrion] + H+_p+1 [mitochondrion] + 7.26785 prot_Q6CE87 [cytoplasm] → NADP(+) [mitochondrion] + 2-acetamido-5-oxopentanoate [mitochondrion] + phosphate [mitochondrion]
   Genes: YALI0B17666g

30. acteylornithine transaminase
   2-acetamido-5-oxopentanoate [mitochondrion] + L-glutamate [mitochondrion] + 0.185462 prot_Q6C846 [cytoplasm] → 2-oxoglutarate [mitochondrion] + N(2)-acetyl-L-ornithine [mitochondrion]
   Genes: YALI0D22847g

31. L-erythro-4-hydroxyglutamate:2-oxoglutarate aminotransferase
   2-oxoglutarate [mitochondrion] + erythro-4-hydroxy-L-glutamic acid [mitochondrion] + 0.0410524 prot_Q6CFZ7 [cytoplasm] → L-glutamate [mitochondrion] + 4-hydroxy-2-oxoglutarate [mitochondrion]
   Genes: YALI0B02178g

32. N-acteylglutamate synthase
   L-glutamate [mitochondrion] + acetyl-CoA [mitochondrion] + 49.5759 prot_Q6CEE1 [cytoplasm] → N-acetyl-L-glutamate [mitochondrion] + H+_p+1 [mitochondrion] + CoA [mitochondrion]
   Genes: YALI0B16390g

33. acetylglutamate kinase
   N-acetyl-L-glutamate [mitochondrion] + ATP [mitochondrion] + 3.38427 prot_Q6CE87 [cytoplasm] → ADP [mitochondrion] + N-acetyl-L-gamma-glutamyl phosphate [mitochondrion]
   Genes: YALI0B17666g

34. N-acteylglutamate synthase
   L-glutamate [mitochondrion] + acetyl-CoA [mitochondrion] + 3.38896 prot_Q6C627 [cytoplasm] → N-acetyl-L-glutamate [mitochondrion] + H+_p+1 [mitochondrion] + CoA [mitochondrion]
   Genes: YALI0E13057g

35. ornithine transacetylase
   N(2)-acetyl-L-ornithine [mitochondrion] + L-glutamate [mitochondrion] + 2.09867 prot_Q6C627 [cytoplasm] → N-acetyl-L-glutamate [mitochondrion] + ornithine [mitochondrion]
   Genes: YALI0E13057g

36. L-erythro-4-hydroxyglutamate:2-oxoglutarate aminotransferase
   2-oxoglutarate [mitochondrion] + erythro-4-hydroxy-L-glutamic acid [mitochondrion] + 0.0407333 prot_Q6BZZ9 [cytoplasm] → L-glutamate [mitochondrion] + 4-hydroxy-2-oxoglutarate [mitochondrion]
   Genes: YALI0F29337g

37. Aminobutyraldehyde dehydrogenase
   H2O [mitochondrion] + NAD [mitochondrion] + 4-aminobutanal [mitochondrion] + 1.03007 prot_Q6C2W9 [cytoplasm] → 2 H+_p+1 [mitochondrion] + NADH [mitochondrion] + gamma-aminobutyrate [mitochondrion]
   Genes: YALI0F04444g

38. L-1-pyrroline-3-hydroxy-5-carboxylate dehydrogenase
   2 H2O [mitochondrion] + NAD [mitochondrion] + 1-pyrroline-3-hydroxy-5-carboxylic acid [mitochondrion] + 1.55819 prot_Q6CF74 [cytoplasm] → H+_p+1 [mitochondrion] + NADH [mitochondrion] + erythro-4-hydroxy-L-glutamic acid [mitochondrion]
   Genes: YALI0B09647g

39. L-erythro-4-hydroxyglutamate:2-oxoglutarate aminotransferase
   2-oxoglutarate + erythro-4-hydroxy-L-glutamic acid + 0.0410524 prot_Q6CFZ7 → L-glutamate + 4-hydroxy-2-oxoglutarate  (cytoplasm)
   Genes: YALI0B02178g

40. L-erythro-4-hydroxyglutamate:2-oxoglutarate aminotransferase
   2-oxoglutarate + erythro-4-hydroxy-L-glutamic acid + 0.0407333 prot_Q6BZZ9 → L-glutamate + 4-hydroxy-2-oxoglutarate  (cytoplasm)
   Genes: YALI0F29337g

41. L-erythro-4-hydroxyglutamate:2-oxoglutarate aminotransferase
   2-oxoglutarate [peroxisome] + erythro-4-hydroxy-L-glutamic acid [peroxisome] + 0.0410524 prot_Q6CFZ7 [cytoplasm] → L-glutamate [peroxisome] + 4-hydroxy-2-oxoglutarate [peroxisome]
   Genes: YALI0B02178g

42. L-erythro-4-hydroxyglutamate:2-oxoglutarate aminotransferase
   2-oxoglutarate [peroxisome] + erythro-4-hydroxy-L-glutamic acid [peroxisome] + 0.0407333 prot_Q6BZZ9 [cytoplasm] → L-glutamate [peroxisome] + 4-hydroxy-2-oxoglutarate [peroxisome]
   Genes: YALI0F29337g

43. proline oxidase (NAD)
   FAD [mitochondrion] + L-proline [mitochondrion] + 0.452728 prot_Q6CF75 [cytoplasm] → 1-pyrroline-5-carboxylate [mitochondrion] + FADH2 [mitochondrion]
   Genes: YALI0B09625g

Genes: YALI0E04763g, YALI0E33143g, YALI0B14619g, YALI0E07271g, YALI0E35156g, YALI0B17666g, YALI0D22847g, YALI0F23441g, YALI0D07942g, YALI0F04444g, YALI0E07535g, YALI0D26367g, YALIUNK2, YALI0A19206g, YALI0E30481g, YALI0B09647g, YALI0B02178g, YALI0F29337g, YALI0B14399g, YALI0B16390g, YALI0E13057g, YALI0D14894g, YALI0B11330g, YALI0C04433g, YALI0B09625g

Subsystem: Arginine and proline metabolism